257309.4 (emmamglass/PATHGENN): Fatty acid elongation
Organism: Corynebacterium diphtheriae NCTC 13129
13 reactions and 4 genes.
The model file names no subsystems; reactions are grouped by the subsystem or pathway that their identifiers have in BiGG, VMH, KEGG or MetaCyc, so a group may be only a fragment of its pathway.
The model names genes by KEGG entries, such as cbw:RR42_s3042. These are probably homologs, not this organism's own genes.

- 3-Oxopalmitoyl-CoA + NADH + H+ ⇌ (S)-3-Hydroxyhexadecanoyl-CoA + NAD in the cytosol. 3-Hydroxyacyl-Coa Dehydrogenase (C16:0) (EC 1.1.1.211, 1.1.1.35), encoded by cbw:RR42_s3042.
- (S)-3-Hydroxyhexadecanoyl-CoA ⇌ H2O + (2E)-Hexadecenoyl-CoA in the cytosol. Enoyl-Coa Hydratase (C16:0) (EC 4.2.1.17, 4.2.1.74), encoded by dex:HWD60_13890 or cdp:CD241_0797 or cdi:DIP0789.
- 3-Oxooctanoyl-CoA + NADH + H+ ⇌ (S)-Hydroxyoctanoyl-CoA + NAD in the cytosol. 3-Hydroxyacyl-Coa Dehydrogenase (C8:0) (EC 1.1.1.211, 1.1.1.35), encoded by cbw:RR42_s3042.
- (S)-Hydroxyoctanoyl-CoA ⇌ H2O + (2E)-Octenoyl-CoA in the cytosol. Enoyl-Coa Hydratase (C8:0) (EC 4.2.1.17, 4.2.1.74), encoded by dex:HWD60_13890 or cdp:CD241_0797 or cdi:DIP0789.
- 3-Oxodecanoyl-CoA + NADH + H+ ⇌ (S)-Hydroxydecanoyl-CoA + NAD in the cytosol. 3-Hydroxyacyl-Coa Dehydrogenase (C10:0) (EC 1.1.1.211, 1.1.1.35), encoded by cbw:RR42_s3042.
- (S)-Hydroxydecanoyl-CoA ⇌ H2O + (2E)-Decenoyl-CoA in the cytosol. Enoyl-Coa Hydratase (C10:0) (EC 4.2.1.17, 4.2.1.74), encoded by dex:HWD60_13890 or cdp:CD241_0797 or cdi:DIP0789.
- 3-Oxododecanoyl-CoA + NADH + H+ ⇌ (S)-3-Hydroxydodecanoyl-CoA + NAD in the cytosol. 3-Hydroxyacyl-Coa Dehydrogenase (C12:0) (EC 1.1.1.211, 1.1.1.35), encoded by cbw:RR42_s3042.
- (S)-3-Hydroxydodecanoyl-CoA ⇌ H2O + (2E)-Dodecenoyl-CoA in the cytosol. Enoyl-Coa Hydratase (C12:0) (EC 4.2.1.17, 4.2.1.74), encoded by dex:HWD60_13890 or cdp:CD241_0797 or cdi:DIP0789.
- 3-Oxohexanoyl-CoA + NADH + H+ ⇌ (S)-Hydroxyhexanoyl-CoA + NAD in the cytosol. 3-Hydroxyacyl-Coa Dehydrogenase (C6:0) (EC 1.1.1.211, 1.1.1.35), encoded by cbw:RR42_s3042.
- (S)-Hydroxyhexanoyl-CoA ⇌ H2O + (2E)-Hexenoyl-CoA in the cytosol. Enoyl-Coa Hydratase (C6:0) (EC 4.2.1.-, 4.2.1.17, 4.2.1.74), encoded by dex:HWD60_13890 or cdp:CD241_0797 or cdi:DIP0789.
- 3-Oxotetradecanoyl-CoA + NADH + H+ ⇌ (S)-3-Hydroxytetradecanoyl-CoA + NAD in the cytosol. 3-Hydroxyacyl-Coa Dehydrogenase (C14:0) (EC 1.1.1.211, 1.1.1.35), encoded by cbw:RR42_s3042.
- (S)-3-Hydroxytetradecanoyl-CoA ⇌ H2O + (2E)-Tetradecenoyl-CoA in the cytosol. Enoyl-Coa Hydratase (C14:0) (EC 4.2.1.17, 4.2.1.74), encoded by dex:HWD60_13890 or cdp:CD241_0797 or cdi:DIP0789.
- (S)-3-Hydroxyacyl-CoA ⇌ trans-2-Enoyl-CoA + H2O in the cytosol. (3S)-3-Hydroxyacyl-CoA hydro-lyase (EC 4.2.1.-, 4.2.1.134, 4.2.1.17), encoded by dex:HWD60_13890.

Genes: cbw:RR42_s3042, dex:HWD60_13890, cdp:CD241_0797, cdi:DIP0789